Path2Models BMID000000141947: Fructose and mannose metabolism
Organism: Nocardiopsis dassonvillei (strain ATCC 23218 / DSM 43111 / IMRU 509 / JCM 7437 / NCTC 10488)
18 reactions and 16 genes.
The model assigns no subsystems; reactions are grouped by the KEGG pathway of their KEGG reaction, so a group may be only a fragment of its pathway. Arrows are two-way because the pipeline did not curate directions.

- D-fructofuranose 1,6-bisphosphate(4-) ⇌ D-glyceraldehyde 3-phosphate + glycerone phosphate in the intracellular. D-fructose-1,6-bisphosphate D-glyceraldehyde-3-phosphate-lyase (glycerone-phosphate-forming) (EC 4.1.2.13), encoded by Ndas_4633.
- glycerone phosphate ⇌ D-glyceraldehyde 3-phosphate in the intracellular. D-glyceraldehyde-3-phosphate aldose-ketose-isomerase (EC 5.3.1.1), encoded by Ndas_3008.
- D-glyceraldehyde + glycerone phosphate ⇌ D-fructofuranose 1-phosphate(2-) in the intracellular. D-Fructose 1-phosphate D-glyceraldehyde-3-phosphate-lyase (EC 4.1.2.13), encoded by Ndas_4633.
- 2 H(+) + Protein histidine + D-fructofuranose 1-phosphate(2-) ⇌ beta-D-fructofuranose + Protein N(pi)-phospho-L-histidine in the intracellular. Protein-N(pai)-phosphohistidine:sugar N(pai)-phosphotransferase (EC 2.7.1.69), encoded by Ndas_4222.
- 2 H(+) + Protein histidine + D-sorbitol-6-phosphate ⇌ D-mannitol + Protein N(pi)-phospho-L-histidine in the intracellular. Protein-N(pai)-phosphohistidine:sugar N(pai)-phosphotransferase (EC 2.7.1.69), encoded by Ndas_4224.
- H(+) + NADH(2-) + beta-D-fructofuranose ⇌ D-glucitol + NAD(+) in the intracellular. D-Glucitol:NAD+ 2-oxidoreductase (EC 1.1.1.12, 1.1.1.14, 1.1.1.15, 1.1.1.9), encoded by Ndas_4221.
- alpha-D-glucose ⇌ beta-D-fructofuranose in the intracellular. alpha-D-Glucose aldose-ketose-isomerase (EC 5.3.1.5), encoded by Ndas_5559.
- H(+) + ADP + D-fructofuranose 1-phosphate(2-) ⇌ beta-D-fructofuranose + ATP in the intracellular. ATP:D-fructose 1-phosphotransferase (EC 2.7.1.3), encoded by Ndas_4222.
- H(+) + D-fructofuranose 1,6-bisphosphate(4-) + ADP ⇌ ATP + D-fructofuranose 1-phosphate(2-) in the intracellular. ATP:D-fructose-1-phosphate 6-phosphotransferase (EC 2.7.1.56), encoded by Ndas_4226.
- (S)-lactaldehyde + glycerone phosphate ⇌ L-fuculose 1-phosphate(2-) in the intracellular. L-Fuculose-1-phosphate lactaldehyde-lyase (EC 4.1.2.17), encoded by Ndas_5404.
- H(+) + D-fructofuranose 1,6-bisphosphate(4-) + ADP ⇌ ATP + beta-D-fructofuranose 6-phosphate(2-) in the intracellular. ATP:D-fructose-6-phosphate 1-phosphotransferase (EC 2.7.1.11), encoded by Ndas_3121 or Ndas_0114.
- H2O + D-fructofuranose 1,6-bisphosphate(4-) ⇌ beta-D-fructofuranose 6-phosphate(2-) + phosphate in the intracellular. D-Fructose-1,6-bisphosphate 1-phosphohydrolase (EC 3.1.3.11), encoded by Ndas_0114 or Ndas_3121.
- beta-D-fructofuranose 6-phosphate(2-) ⇌ D-mannopyranose 6-phosphate(2-) in the intracellular. D-mannose-6-phosphate aldose-ketose-isomerase (EC 5.3.1.8), encoded by Ndas_1116 or Ndas_1783.
- alpha-D-mannose 1-phosphate(2-) ⇌ D-mannopyranose 6-phosphate(2-) in the intracellular. D-mannose 6-phosphate 1,6-phosphomutase (EC 5.4.2.8), encoded by Ndas_1469 or Ndas_3245 or Ndas_3760.
- H(+) + D-fructofuranose 1,6-bisphosphate(4-) + phosphate ⇌ diphosphate(3-) + beta-D-fructofuranose 6-phosphate(2-) in the intracellular. diphosphate:D-fructose-6-phosphate 1-phosphotransferase (EC 2.7.1.90), encoded by Ndas_0114 or Ndas_3121.
- H(+) + GTP + alpha-D-mannose 1-phosphate(2-) ⇌ diphosphate(3-) + GDP-alpha-D-mannose in the intracellular. GTP:alpha-D-mannose-1-phosphate guanylyltransferase (EC 2.7.7.13), encoded by Ndas_1469.
- H(+) + GDP-alpha-D-mannose + phosphate ⇌ H(+) + GDP(2-) + alpha-D-mannose 1-phosphate(2-) in the intracellular. GDP:D-mannose-1-phosphate guanylyltransferase (EC 2.7.7.22), encoded by Ndas_1469.
- H(+) + L-rhamnulose 1-phosphate(2-) + ADP ⇌ L-rhamnulose + ATP in the intracellular. ATP:L-rhamnulose 1-phosphotransferase (EC 2.7.1.5), encoded by Ndas_2380.